AGORA2 Escherichia coli DEC13A: Drug metabolism (part 1 of 2)
Organism: Escherichia coli DEC13A
183 reactions and 3 genes.

1. 1-hydroxy S-ibuprofen beta-glucuronidase (1HIBUP_S_GLCAASE)
   1-hydroxy S-ibuprofen-glucuronide + Water -> 1-hydroxy S-ibuprofen + D-glucuronate + proton  (cytosol)
   Genes: 868196.3.1724_56.peg

2. 1-OH-midazolam-glucuronide beta-glucuronidase (1HMDGLUC_GLCAASE)
   1-OH-midazolam-glucuronide + Water -> 1-OH-midazolam + D-glucuronate  (cytosol)
   Genes: 868196.3.1724_56.peg

3. 2-hydroxy-atorvastatin-acyl-glucuronide beta-glucuronidase (2HATVACIDGLUC_GLCAASE)
   2-hydroxy-atorvastatin-acyl-glucuronide + Water -> 2-hydroxy-atorvastatin-acid / ortho-hydroxy-atorvastatin acid + D-glucuronate + proton  (cytosol)
   Genes: 868196.3.1724_56.peg

4. 2-hydroxy-atorvastatin-lactone-glucuronide beta-glucuronidase (2HATVLACGLUC_GLCAASE)
   2-hydroxy-atorvastatin-lactone-glucuronide + Water -> 2-hydroxy-atorvastatin-lactone / ortho-hydroxy-atorvastatin lactone + D-glucuronate  (cytosol)
   Genes: 868196.3.1724_56.peg

5. 2-hydroxy-S-ibuprofen beta-glucuronidase (2HIBUP_S_GLCAASE)
   2-hydroxy S-ibuprofen-glucuronide + Water -> 2-hydroxy-S-ibuprofen + D-glucuronate + proton  (cytosol)
   Genes: 868196.3.1724_56.peg

6. 2-Hydroxy Carbamazepine Glucuronide beta-glucuronidase (2OH_CBZ_GLC_GLCAASE)
   2-Hydroxy Carbamazepine Glucuronide + Water -> 2-Hydroxycarbamazepine + D-glucuronate  (cytosol)
   Genes: 868196.3.1724_56.peg

7. 2-Hydroxymetronidazole Glucuronide beta-glucuronidase (2OH_MTZ_GLC_GLCAASE)
   2-Hydroxymetronidazole Glucuronide + Water -> 2-Hydroxymetronidazole + D-glucuronate  (cytosol)
   Genes: 868196.3.1724_56.peg

8. 3-hydroxy S-ibuprofen beta-glucuronidase (3HIBUP_S_GLCAASE)
   3-hydroxy S-ibuprofen-glucuronide + Water -> 3-hydroxy S-ibuprofen + D-glucuronate + proton  (cytosol)
   Genes: 868196.3.1724_56.peg

9. 3-Hydroxy Carbamazepine Glucuronide beta-glucuronidase (3OH_CBZ_GLC_GLCAASE)
   3-Hydroxy Carbamazepine Glucuronide + Water -> 3-Hydroxycarbamazepine + D-glucuronate  (cytosol)
   Genes: 868196.3.1724_56.peg

10. 3-Hydroxydesloratadine Glucuronide beta-glucuronidase (3OH_DLOR_GLC_GLCAASE)
   3-Hydroxydesloratadine Glucuronide + Water -> 3-Hydroxydesloratadine + D-glucuronate  (cytosol)
   Genes: 868196.3.1724_56.peg

11. 3-Hydroxy N-Desethylamiodarone Glucuronide (3-Hydroxy_MDEA_Glc) (M15) beta-glucuronidase (3OH_MDEA_GLC_GLCAASE)
   3-Hydroxy N-Desethylamiodarone Glucuronide (3-Hydroxy_MDEA_Glc) (M15) + Water -> 3-Hydroxy N-Desethylamiodarone (3-Hydroxy_MDEA) (M8) + D-glucuronate  (cytosol)
   Genes: 868196.3.1724_56.peg

12. 3-Hydroxymorphinan O-Glucuronide beta-glucuronidase (3OH_MXN_GLC_GLCAASE)
   3-Hydroxymorphinan O-Glucuronide + Water -> 3-Hydroxymorphinan + D-glucuronate  (cytosol)
   Genes: 868196.3.1724_56.peg

13. 4-Dehydroxytempol 1-O-Glucuronide beta-glucuronidase (4DH_TPNO_1GLC_GLCAASE)
   4-Dehydroxytempol 1-O-Glucuronide + Water -> 4-Dehydroxytempol + D-glucuronate + proton  (cytosol)
   Genes: 868196.3.1724_56.peg

14. 4-OH-midazolam-glucuronide beta-glucuronidase (4HMDGLUC_GLCAASE)
   4-OH-midazolam-glucuronide + Water -> 4-OH-midazolam + D-glucuronate  (cytosol)
   Genes: 868196.3.1724_56.peg

15. 4-Hydroxydiclofenac Glucuronide beta-glucuronidase (4OH_DCF_GLC_GLCAASE)
   4-Hydroxydiclofenac Glucuronide + Water -> 4-Hydroxydiclofenac + D-glucuronate + proton  (cytosol)
   Genes: 868196.3.1724_56.peg

16. 4-Hydroxybenzyl Ketoprofen Glucuronide beta-glucuronidase (4OH_KP_GLC_GLCAASE)
   4-Hydroxybenzyl Ketoprofen Glucuronide + Water -> 4-Hydroxybenzyl Ketoprofen + D-glucuronate + proton  (cytosol)
   Genes: 868196.3.1724_56.peg

17. 4-Hydroxy Levamisole Glucuronide beta-glucuronidase (4OH_LEVOLE_GLC_GLCAASE)
   4-Hydroxy Levamisole Glucuronide + Water -> 4-Hydroxy Levamisole (M1) + D-glucuronate  (cytosol)
   Genes: 868196.3.1724_56.peg

18. 4-Hydroxymethamphetamine Glucuronide beta-glucuronidase (4OH_METH_GLC_GLCAASE)
   4-Hydroxymethamphetamine Glucuronide + Water -> 4-Hydroxymethamphetamine + D-glucuronate + proton  (cytosol)
   Genes: 868196.3.1724_56.peg

19. 4-Hydroxypropranolol Glucuronide beta-glucuronidase (4OH_PROPL_GLC_GLCAASE)
   4-Hydroxypropranolol Glucuronide + Water -> 4-Hydroxypropanolol + D-glucuronate  (cytosol)
   Genes: 868196.3.1724_56.peg

20. 4-Hydroxy Triazolam Glucuronide beta-glucuronidase (4OH_TRZ_GLC_GLCAASE)
   4-Hydroxy Triazolam Glucuronide + Water -> 4-Hydroxytriazolam + D-glucuronate  (cytosol)
   Genes: 868196.3.1724_56.peg

21. 4-Hydroxyvoriconazole Glucuronide beta-glucuronidase (4OH_VCZ_GLC_GLCAASE)
   4-Hydroxyvoriconazole Glucuronide + Water -> 4-Hydroxyvoriconazole + D-glucuronate + proton  (cytosol)
   Genes: 868196.3.1724_56.peg

22. Dihydrouracil Dehydrogenase (NADP) (5,6-dihydro-fluorouracil) (56DFURADH)
   5,6-Dihydro-5-fluorouracil + Nicotinamide adenine dinucleotide phosphate <-> 5-Fluorouracil + proton + Nicotinamide adenine dinucleotide phosphate - reduced  (cytosol)
   Genes: 868196.3.2355_36.peg

23. 5-hydroxy-fluvastatin-glucuronide beta-glucuronidase (5OHFVSGLU_GLCAASE)
   5-hydroxy-fluvastatin-glucuronide + Water -> 5-hydroxy-fluvastatin + D-glucuronate  (cytosol)
   Genes: 868196.3.1724_56.peg

24. 5-Hydroxy-Sulfapyridine-O-Glucuronide beta-glucuronidase (5OH_SULFP_GLC_GLCAASE)
   5-Hydroxy-Sulfapyridine-O-Glucuronide + Water -> 5-Hydroxy-Sulfapyridine + D-glucuronate + proton  (cytosol)
   Genes: 868196.3.1724_56.peg

25. 6-beta-OH-gliclazide-glucuronide beta-glucuronidase (6BHGLZGLC_GLCAASE)
   6-beta-OH-gliclazide-glucuronide + Water -> 6-beta-OH-gliclazide + D-glucuronate  (cytosol)
   Genes: 868196.3.1724_56.peg

26. 6-hydroxy-fluvastatin-glucuronide beta-glucuronidase (6OHFVSGLU_GLCAASE)
   6-hydroxy-fluvastatin-glucuronide + Water -> 6-hydroxy-fluvastatin + D-glucuronate  (cytosol)
   Genes: 868196.3.1724_56.peg

27. 7-beta-OH-gliclazide beta-glucuronidase (7BHGLZ_GLCAASE)
   7-beta-OH-gliclazide-glucuronide + Water -> 7-beta-OH-gliclazide + D-glucuronate  (cytosol)
   Genes: 868196.3.1724_56.peg

28. 7-hydroxy-Efavirenz Glucuronide beta-glucuronidase (7OH_EFV_GLC_GLCAASE)
   7-hydroxy-Efavirenz Glucuronide + Water -> 7-hydroxy-Efavirenz + D-glucuronate + proton  (cytosol)
   Genes: 868196.3.1724_56.peg

29. 8 14-Dihydroxyefavirenz Glucuronide beta-glucuronidase (814DIOH_EFV_GLC_GLCAASE)
   8,14-Dihydroxyefavirenz Glucuronide + Water -> 8,14-Dihydroxyefavirenz + D-glucuronate + proton  (cytosol)
   Genes: 868196.3.1724_56.peg

30. 8-hydroxy-Efavirenz Glucuronide beta-glucuronidase (8OH_EFV_GLC_GLCAASE)
   8-hydroxy-Efavirenz Glucuronide + Water -> 8-hydroxy-Efavirenz + D-glucuronate + proton  (cytosol)
   Genes: 868196.3.1724_56.peg

31. Acetaminophen glucuronide beta-glucuronidase (ACMPGLU_GLCAASE)
   Acetaminophen glucuronide + Water -> acetaminophen/ paracetamol + D-glucuronate  (cytosol)
   Genes: 868196.3.1724_56.peg

32. Acetaminophen Glucuronide beta-glucuronidase (ACMP_GLC_GLCAASE)
   Acetaminophen Glucuronide + Water -> acetaminophen/ paracetamol + D-glucuronate  (cytosol)
   Genes: 868196.3.1724_56.peg

33. Acetyl 4-Aminobenzoylglycine Glucuronide beta-glucuronidase (AC_AMN_B_GLY_GLC_GLCAASE)
   Acetyl 4-Aminobenzoylglycine Glucuronide + Water -> Acetyl 4-Aminobenzoylglycine + D-glucuronate  (cytosol)
   Genes: 868196.3.1724_56.peg

34. Glycerone Phosphate Phosphohydrolase (Fostamatinib), periplasmatic (ALKP_R788epp)
   O2 [periplasm] + R788 (Fostamatinib) [periplasm] -> Carbon dioxide [periplasm] + proton [cytosol] + hydrogenphosphate [cytosol] + R406 [periplasm]

35. 4-Hydroxyalprazolam Glucuronide beta-glucuronidase (ALPZ_4OH_GLC_GLCAASE)
   4-Hydroxyalprazolam Glucuronide + Water -> 4-Hydroxyalprazolam + D-glucuronate  (cytosol)
   Genes: 868196.3.1724_56.peg

36. Alpha-Hydroxyalprazolam Glucuronide beta-glucuronidase (ALPZ_AOH_GLC_GLCAASE)
   Alpha-Hydroxyalprazolam Glucuronide + Water -> Alpha-Hydroxyalprazolam + D-glucuronate  (cytosol)
   Genes: 868196.3.1724_56.peg

37. Desmethylalfentanil Glucuronide (AM14 Glucuronide) beta-glucuronidase (AM14_GLC_GLCAASE)
   Desmethylalfentanil Glucuronide (AM14 Glucuronide) + Water -> Desmethylalfentanil (AM14) + D-glucuronate + proton  (cytosol)
   Genes: 868196.3.1724_56.peg

38. AM1c-glucuronide (cyclosporine) beta-glucuronidase (AM1CGLC_GLCAASE)
   AM1c-glucuronide (cyclosporine) + Water -> AM1c (cyclosporine) + D-glucuronate  (cytosol)
   Genes: 868196.3.1724_56.peg

39. N-(4-Hydroxyphenyl)Propanamide Glucuronide (AM5 Glucuronide) beta-glucuronidase (AM5_GLC_GLCAASE)
   N-(4-Hydroxyphenyl)Propanamide Glucuronide (AM5 Glucuronide) + Water -> N-(4-Hydroxyphenyl)Propanamide (AM5) + D-glucuronate + proton  (cytosol)
   Genes: 868196.3.1724_56.peg

40. Desmethylnoralfentanil Glucuronide (AM6 Glucuronide) beta-glucuronidase (AM6_GLC_GLCAASE)
   Desmethylnoralfentanil Glucuronide (AM6 Glucuronide) + Water -> Desmethylnoralfentanil (AM6) + D-glucuronate + proton  (cytosol)
   Genes: 868196.3.1724_56.peg

41. Carboxylamiodarone Glucuronide (M19) beta-glucuronidase (AMIO_C_GLC_GLCAASE)
   Carboxylamiodarone Glucuronide (M19) + Water -> Carboxylamiodarone (M12) + D-glucuronate + proton  (cytosol)
   Genes: 868196.3.1724_56.peg

42. Amiodarone Glucuronide (M16) beta-glucuronidase (AMIO_GLC_GLCAASE)
   Amiodarone Glucuronide (M16) + Water -> Amiodarone + D-glucuronate + proton  (cytosol)
   Genes: 868196.3.1724_56.peg

43. Amantadine M6 Glucuronide beta-glucuronidase (AMNTD_M6_GLC_GLCAASE)
   Amantadine M6 Glucuronide + Water -> Oxidation Product Of M3 M6 + D-glucuronate  (cytosol)
   Genes: 868196.3.1724_56.peg

44. 4-Aminobenzoylglycine Glucuronide beta-glucuronidase (AMN_B_GLY_GLC_GLCAASE)
   4-Aminobenzoylglycine Glucuronide + Water -> 4-Aminobenzoylglycine + D-glucuronate  (cytosol)
   Genes: 868196.3.1724_56.peg

45. atorvastatin-acyl-glucuronide / G2 beta-glucuronidase (ATVACYLGLUC_GLCAASE)
   atorvastatin-acyl-glucuronide / G2 -> atorvastatin-lactone + D-glucuronate  (cytosol)
   Genes: 868196.3.1724_56.peg

46. atorvastatin-ether-glucuronide -G1 beta-glucuronidase (ATVETHGLUC_GLCAASE)
   atorvastatin-ether-glucuronide -G1 + 2 Water -> atorvastatin-acid + 2 D-glucuronate  (cytosol)
   Genes: 868196.3.1724_56.peg

47. atorvastatin-lactone-ether-glucuronide / G3 beta-glucuronidase (ATVLACGLUC_GLCAASE)
   atorvastatin-lactone-ether-glucuronide / G3 + Water -> atorvastatin-lactone + D-glucuronate  (cytosol)
   Genes: 868196.3.1724_56.peg

48. Bis-(P-Hydroxy-Phenyl)-Pyridyl-2-Methane Glucuronide beta-glucuronidase (BHPM_GLC_GLCAASE)
   Bis-(P-Hydroxy-Phenyl)-Pyridyl-2-Methane Glucuronide + Water -> (Bis-(P-Hydroxyphenyl)-Pyridyl-2-Methane + D-glucuronate + proton  (cytosol)
   Genes: 868196.3.1724_56.peg

49. BILR M10 beta-glucuronidase (BILR_M10_GLCAASE)
   BILR M10 + Water -> BILR 355 + D-glucuronate + proton  (cytosol)
   Genes: 868196.3.1724_56.peg

50. BILR M12 beta-glucuronidase (BILR_M12_GLCAASE)
   BILR M12 + Water -> BILR M7 + D-glucuronate + proton  (cytosol)
   Genes: 868196.3.1724_56.peg

51. BILR M15 beta-glucuronidase (BILR_M15_GLCAASE)
   BILR M15 + Water -> BILR M14 + D-glucuronate + proton  (cytosol)
   Genes: 868196.3.1724_56.peg

52. BILR M16 beta-glucuronidase (BILR_M16_GLCAASE)
   BILR M16 + Water -> BILR 355 + D-glucuronate + proton  (cytosol)
   Genes: 868196.3.1724_56.peg

53. Bosentan Glucuronide beta-glucuronidase (BSN_GLC_GLCAASE)
   Bosentan Glucuronide + Water -> Bosentan + D-glucuronate + proton  (cytosol)
   Genes: 868196.3.1724_56.peg

54. Benzoic Acid Glucuronide beta-glucuronidase (BZ_GLC_GLCAASE)
   Benzoic Acid Glucuronide + Water -> benzoate + D-glucuronate + proton  (cytosol)
   Genes: 868196.3.1724_56.peg

55. Chloramphenicol Microbiota nitroreduction, periplasmatic (CAP_NRepp)
   Chloramphenicol [periplasm] + proton [cytosol] + Nicotinamide adenine dinucleotide phosphate - reduced [cytosol] <-> Water [cytosol] + Nicotinamide adenine dinucleotide phosphate [cytosol] + Nitrosochloramphenicol [periplasm]

56. S-carboxy ibuprofen beta-glucuronidase (CARIBUP_S_GLCAASE)
   S-carboxy ibuprofen glucuronide + Water -> S-carboxy ibuprofen + D-glucuronate + proton  (cytosol)
   Genes: 868196.3.1724_56.peg

57. Carbamazepine Glucuronide beta-glucuronidase (CBZ_GLC_GLCAASE)
   Carbamazepine Glucuronide + Water -> Carbamazepine + D-glucuronate  (cytosol)
   Genes: 868196.3.1724_56.peg

58. Cytochrome Cbb3 oxidase (Ubiquinol), periplasmatic (CCOuqpp)
   4 proton [cytosol] + 0.5 O2 [cytosol] + Ubiquinol-8 [cytosol] -> Water [cytosol] + 4 proton [periplasm] + Ubiquinone-8 [cytosol]

59. CD6168 Glucuronide beta-glucuronidase (CD6168_GLC_GLCAASE)
   CD6168 Glucuronide + Water -> CD6168 + D-glucuronate + 2 proton  (cytosol)
   Genes: 868196.3.1724_56.peg

60. Chloramphenicol 3-Glucuronide beta-glucuronidase (CHLPHNCL_GLC_GLCAASE)
   Chloramphenicol 3-Glucuronide + Water -> Chloramphenicol + D-glucuronate  (cytosol)
   Genes: 868196.3.1724_56.peg

61. Carboxycelecoxib Glucuronide beta-glucuronidase (CLCXB_C_GLC_GLCAASE)
   Carboxycelecoxib Glucuronide + Water -> Carboxycelecoxib + D-glucuronate + proton  (cytosol)
   Genes: 868196.3.1724_56.peg

62. Celecoxib Glucuronide beta-glucuronidase (CLCXB_GLC_GLCAASE)
   Celecoxib Glucuronide + Water -> Celecoxib + D-glucuronate  (cytosol)
   Genes: 868196.3.1724_56.peg

63. Clopidogrel Acyl-Beta-D-Glucuronide beta-glucuronidase (CLOBI_GLC_GLCAASE)
   Clopidogrel Acyl-Beta-D-Glucuronide + Water -> Clopidogrel Carboxylic Acid + D-glucuronate  (cytosol)
   Genes: 868196.3.1724_56.peg

64. cerivastatin-M1-glucuronide beta-glucuronidase (CVM1GLUC_GLCAASE)
   cerivastatin-M1-glucuronide + Water -> cerivastatin-M1 + D-glucuronate  (cytosol)
   Genes: 868196.3.1724_56.peg

65. cerivastatin-M23-glucuronide beta-glucuronidase (CVM23GLUC_GLCAASE)
   cerivastatin-M23-glucuronide + Water -> cerivastatin-M23 + D-glucuronate  (cytosol)
   Genes: 868196.3.1724_56.peg

66. Clonazepam Microbiota nitroreduction, periplasmatic (CZP_NRepp)
   Clonazepam [periplasm] + 3 proton [cytosol] + 3 Nicotinamide adenine dinucleotide phosphate - reduced [cytosol] <-> 7-Aminoclonazepam [periplasm] + 2 Water [cytosol] + 3 Nicotinamide adenine dinucleotide phosphate [cytosol]

67. Deaminated Amiodarone Glucuronide (M14) beta-glucuronidase (DAA_GLC_GLCAASE)
   Deaminated Amiodarone Glucuronide (M14) + Water -> Deaminated Amiodarone (M5) + D-glucuronate  (cytosol)
   Genes: 868196.3.1724_56.peg

68. Diclofenac Acyl Glucuronide beta-glucuronidase (DCF_GLC_GLCAASE)
   Diclofenac Acyl Glucuronide + Water -> Diclofenac + D-glucuronate + proton  (cytosol)
   Genes: 868196.3.1724_56.peg

69. Di-N-Desethylamiodarone Glucuronide Conjugate (DDEA_Glc) beta-glucuronidase (DDEA_GLC_GLCAASE)
   Di-N-Desethylamiodarone Glucuronide Conjugate (DDEA_Glc) + Water -> Di-N-Desethylamiodarone (DDEA) + D-glucuronate  (cytosol)
   Genes: 868196.3.1724_56.peg

70. Desmethylastemozole Glucuronide beta-glucuronidase (DES_ASTZL_GLC_GLCAASE)
   Desmethylastemozole Glucuronide + Water -> Desmethylastemizole + D-glucuronate  (cytosol)
   Genes: 868196.3.1724_56.peg

71. Digoxin 16-Glucuronide beta-glucuronidase (DIGOXIN_GLC_GLCAASE)
   Digoxin 16-Glucuronide + Water -> Digoxin + D-glucuronate + proton  (cytosol)
   Genes: 868196.3.1724_56.peg

72. Deleobuvir Glucuronide beta-glucuronidase (DLB_GLC_GLCAASE)
   Deleobuvir Glucuronide + Water -> Deleobuvir + D-glucuronate + 2 proton  (cytosol)
   Genes: 868196.3.1724_56.peg

73. Donepezil Metabolite M11 beta-glucuronidase (DNPZ_M11_GLCAASE)
   Donepezil Metabolite M11 + Water -> 6-O-Desmethyldonepezil + D-glucuronate  (cytosol)
   Genes: 868196.3.1724_56.peg

74. Donepezil Metabolite M12 beta-glucuronidase (DNPZ_M12_GLCAASE)
   Donepezil Metabolite M12 + Water -> 5-O-Desmethyl Donepezil + D-glucuronate  (cytosol)
   Genes: 868196.3.1724_56.peg

75. Donepezil Metabolite M13 beta-glucuronidase (DNPZ_M13_GLCAASE)
   Donepezil Metabolite M13 + Water -> Donepezil Metabolite M9 + D-glucuronate  (cytosol)
   Genes: 868196.3.1724_56.peg

76. Donepezil Metabolite M14 beta-glucuronidase (DNPZ_M14_GLCAASE)
   Donepezil Metabolite M14 + Water -> Donepezil Metabolite M9 + D-glucuronate  (cytosol)
   Genes: 868196.3.1724_56.peg

77. Etravarine Dihydroxylated Glucuronide beta-glucuronidase (DOH_ETR_GLC_GLCAASE)
   Etravarine Dihydroxylated Glucuronide + Water -> Etravarine Dihydroxylated (M4, M5, M6) + D-glucuronate + proton  (cytosol)
   Genes: 868196.3.1724_56.peg

78. Dihydroxyvoriconazole Glucuronide beta-glucuronidase (DOH_VCZ_GLC_GLCAASE)
   Dihydroxyvoriconazole Glucuronide + Water -> Dihydroxyvoriconazole + D-glucuronate + proton  (cytosol)
   Genes: 868196.3.1724_56.peg

79. Dextrorphan O-Glucuronide beta-glucuronidase (DXO_GLC_GLCAASE)
   Dextrorphan O-Glucuronide + Water -> Dextrorphan + D-glucuronate + proton  (cytosol)
   Genes: 868196.3.1724_56.peg

80. Efavirenz Glucuronide beta-glucuronidase (EFV_GLC_GLCAASE)
   Efavirenz Glucuronide + Water -> Efavirenz + D-glucuronate + proton  (cytosol)
   Genes: 868196.3.1724_56.peg

81. Eltrombopag Glucuronide (M2) beta-glucuronidase (ELTR_GLC_GLCAASE)
   Eltrombopag Glucuronide (M2) + Water -> Eltrombopag + D-glucuronate + proton  (cytosol)
   Genes: 868196.3.1724_56.peg

82. Eltrombopag M4 (Glucuronide Conjugate) beta-glucuronidase (ELTR_M4_GLCAASE)
   Eltrombopag M4 (Glucuronide Conjugate) + Water -> D-glucuronate + proton + Sb_Y (Intermediate Of M4)  (cytosol)
   Genes: 868196.3.1724_56.peg

83. Estradiol-17-glucuronide beta-glucuronidase (ESTRADIOLGLC_GLCAASE)
   17beta-estradiol 3-glucosiduronic acid + Water -> Estradiol c + D-glucuronate + proton  (cytosol)
   Genes: 868196.3.1724_56.peg

84. Estriol-16-glucuronide beta-glucuronidase (ESTRIOLGLC_GLCAASE)
   16-Glucuronide-estriol + Water -> Estriol c + D-glucuronate + proton  (cytosol)
   Genes: 868196.3.1724_56.peg

85. Estrone-3-glucuronide beta-glucuronidase (ESTRONEGLC_GLCAASE)
   estrone 3-glucosiduronic acid + Water -> Estrone cytosol + D-glucuronate + proton  (cytosol)
   Genes: 868196.3.1724_56.peg

86. Ezetimibe Glucuronide beta-glucuronidase (EZTMB_GLC_GLCAASE)
   Ezetimibe Glucuronide + Water -> Ezetimibe + D-glucuronate  (cytosol)
   Genes: 868196.3.1724_56.peg

87. Cytosine Deaminase (5-Fluorocytosine) (FCSND)
   5-Fluorocytosine + Water + proton -> 5-Fluorouracil + Ammonium  (cytosol)
   Genes: 868196.3.547.peg

88. Cytosine Deaminase (5-Fluorocytosine), periplasmatic (FCSNDepp)
   5-Fluorocytosine + Water + proton -> 5-Fluorouracil + Ammonium  (periplasm)

89. fluvstatin-glucuronide beta-glucuronidase (FVSGLUC_GLCAASE)
   fluvstatin-glucuronide + Water -> fluvastatin + D-glucuronate  (cytosol)
   Genes: 868196.3.1724_56.peg

90. des-isopropyl-dihydro-fluvastatin-tetranor-glucuronide beta-glucuronidase (FVSTETGLU_GLCAASE)
   des-isopropyl-dihydro-fluvastatin-tetranor-glucuronide + Water -> des-isopropyl-dihydro-fluvastatin-tetranor + D-glucuronate  (cytosol)
   Genes: 868196.3.1724_56.peg

91. Galantamine Glucuronide beta-glucuronidase (GLTMN_GLC_GLCAASE)
   Galantamine Glucuronide + Water -> D-glucuronate + Galantamine  (cytosol)
   Genes: 868196.3.1724_56.peg

92. Gemfibrozil 1-O-Beta-Glucuronide beta-glucuronidase (GMFL_GLC_GLCAASE)
   Gemfibrozil 1-O-Beta-Glucuronide + Water -> D-glucuronate + Gemfibrozil + proton  (cytosol)
   Genes: 868196.3.1724_56.peg

93. M3 Glucuronide beta-glucuronidase (GMFL_MIII_GLC_GLCAASE)
   M3 Glucuronide + Water -> D-glucuronate + Gemfibrozil M3 (Benzoic Acid Metabolite) + proton  (cytosol)
   Genes: 868196.3.1724_56.peg